Pathway: Fatty acid metabolism - Podospora anserina
KEGG pathway pan01212
Organism: Podospora anserina (Eukaryotes > Fungi > Ascomycetes > Sordariomycetes)
The steps and any description are KEGG's general ones. This genome's genes are matched to them by orthology.
Class: Pathway map

## Fatty acid biosynthesis, elongation (module M00083, complete in this genome)
1. Acetyl-[acyl-carrier protein] + Malonyl-[acyl-carrier protein] => Acetoacetyl-[acp]. Acetyl-[acyl-carrier protein] + Malonyl-[acyl-carrier protein] <=> Acetoacetyl-[acp] + CO2 + Acyl-carrier protein (R04355, EC 2.3.1.179, 2.3.1.86). Catalysed by fatty acid synthase subunit alpha, fungi type: PODANSg3686, PODANSg8560; 3-oxoacyl-[acyl-carrier-protein] synthase II: PODANSg5352.
2. Acetoacetyl-[acp] => (3R)-3-Hydroxybutanoyl-[acyl-carrier protein]. (3R)-3-Hydroxybutanoyl-[acyl-carrier protein] + NADP+ <=> Acetoacetyl-[acp] + NADPH + H+ (R04533, EC 1.1.1.100, 2.3.1.86). Catalysed by 3-oxoacyl-[acyl-carrier protein] reductase: PODANSg09804, PODANSg1466, PODANSg447; fatty acid synthase subunit alpha, fungi type: PODANSg3686, PODANSg8560.
3. (3R)-3-Hydroxybutanoyl-[acyl-carrier protein] => But-2-enoyl-[acyl-carrier protein]. (3R)-3-Hydroxybutanoyl-[acyl-carrier protein] <=> But-2-enoyl-[acyl-carrier protein] + H2O (R04428, EC 2.3.1.86). Catalysed by fatty acid synthase subunit beta, fungi type: PODANSg3685, PODANSg8559.
4. But-2-enoyl-[acyl-carrier protein] => Butyryl-[acp]. Butyryl-[acp] + NADP+ <=> But-2-enoyl-[acyl-carrier protein] + NADPH + H+ (R04430, EC 2.3.1.86, 1.3.1.-). Catalysed by fatty acid synthase subunit beta, fungi type: PODANSg3685, PODANSg8559; mitochondrial enoyl-[acyl-carrier protein] reductase / trans-2-enoyl-CoA reductase: PODANSg4501, PODANSg8628.
5. Butyryl-[acp] + Malonyl-[acyl-carrier protein] => 3-Oxohexanoyl-[acp]. Butyryl-[acp] + Malonyl-[acyl-carrier protein] <=> 3-Oxohexanoyl-[acp] + CO2 + Acyl-carrier protein (R04952, EC 2.3.1.179, 2.3.1.86). Catalysed by fatty acid synthase subunit alpha, fungi type: PODANSg3686, PODANSg8560; 3-oxoacyl-[acyl-carrier-protein] synthase II: PODANSg5352.
6. 3-Oxohexanoyl-[acp] => (3R)-3-Hydroxyhexanoyl-[acyl-carrier protein]. (3R)-3-Hydroxyhexanoyl-[acyl-carrier protein] + NADP+ <=> 3-Oxohexanoyl-[acp] + NADPH + H+ (R04953, EC 1.1.1.100, 2.3.1.86). Catalysed by 3-oxoacyl-[acyl-carrier protein] reductase: PODANSg09804, PODANSg1466, PODANSg447; fatty acid synthase subunit alpha, fungi type: PODANSg3686, PODANSg8560.
7. (3R)-3-Hydroxyhexanoyl-[acyl-carrier protein] => trans-Hex-2-enoyl-[acp]. (3R)-3-Hydroxyhexanoyl-[acyl-carrier protein] <=> trans-Hex-2-enoyl-[acp] + H2O (R04954, EC 2.3.1.86). Catalysed by fatty acid synthase subunit beta, fungi type: PODANSg3685, PODANSg8559.
8. trans-Hex-2-enoyl-[acp] => Hexanoyl-[acp]. Hexanoyl-[acp] + NADP+ <=> trans-Hex-2-enoyl-[acp] + NADPH + H+ (R04956, EC 2.3.1.86, 1.3.1.-). Catalysed by fatty acid synthase subunit beta, fungi type: PODANSg3685, PODANSg8559; mitochondrial enoyl-[acyl-carrier protein] reductase / trans-2-enoyl-CoA reductase: PODANSg4501, PODANSg8628.
9. Hexanoyl-[acp] + Malonyl-[acyl-carrier protein] => 3-Oxooctanoyl-[acp]. Hexanoyl-[acp] + Malonyl-[acyl-carrier protein] <=> 3-Oxooctanoyl-[acp] + CO2 + Acyl-carrier protein (R04957, EC 2.3.1.179, 2.3.1.86). Catalysed by fatty acid synthase subunit alpha, fungi type: PODANSg3686, PODANSg8560; 3-oxoacyl-[acyl-carrier-protein] synthase II: PODANSg5352.
10. 3-Oxooctanoyl-[acp] => (3R)-3-Hydroxyoctanoyl-[acyl-carrier protein]. (3R)-3-Hydroxyoctanoyl-[acyl-carrier protein] + NADP+ <=> 3-Oxooctanoyl-[acp] + NADPH + H+ (R04536, EC 1.1.1.100, 2.3.1.86). Catalysed by 3-oxoacyl-[acyl-carrier protein] reductase: PODANSg09804, PODANSg1466, PODANSg447; fatty acid synthase subunit alpha, fungi type: PODANSg3686, PODANSg8560.
11. (3R)-3-Hydroxyoctanoyl-[acyl-carrier protein] => trans-Oct-2-enoyl-[acp]. (3R)-3-Hydroxyoctanoyl-[acyl-carrier protein] <=> trans-Oct-2-enoyl-[acp] + H2O (R04537, EC 2.3.1.86). Catalysed by fatty acid synthase subunit beta, fungi type: PODANSg3685, PODANSg8559.
12. trans-Oct-2-enoyl-[acp] => Octanoyl-[acp]. Octanoyl-[acp] + NADP+ <=> trans-Oct-2-enoyl-[acp] + NADPH + H+ (R04959, EC 2.3.1.86, 1.3.1.-). Catalysed by fatty acid synthase subunit beta, fungi type: PODANSg3685, PODANSg8559; mitochondrial enoyl-[acyl-carrier protein] reductase / trans-2-enoyl-CoA reductase: PODANSg4501, PODANSg8628.
13. Octanoyl-[acp] + Malonyl-[acyl-carrier protein] => 3-Oxodecanoyl-[acp]. Octanoyl-[acp] + Malonyl-[acyl-carrier protein] <=> 3-Oxodecanoyl-[acp] + CO2 + Acyl-carrier protein (R04960, EC 2.3.1.179, 2.3.1.86). Catalysed by fatty acid synthase subunit alpha, fungi type: PODANSg3686, PODANSg8560; 3-oxoacyl-[acyl-carrier-protein] synthase II: PODANSg5352.
14. 3-Oxodecanoyl-[acp] => (3R)-3-Hydroxydecanoyl-[acyl-carrier protein]. (3R)-3-Hydroxydecanoyl-[acyl-carrier protein] + NADP+ <=> 3-Oxodecanoyl-[acp] + NADPH (R04534, EC 1.1.1.100, 2.3.1.86). Catalysed by 3-oxoacyl-[acyl-carrier protein] reductase: PODANSg09804, PODANSg1466, PODANSg447; fatty acid synthase subunit alpha, fungi type: PODANSg3686, PODANSg8560.
15. (3R)-3-Hydroxydecanoyl-[acyl-carrier protein] => trans-Dec-2-enoyl-[acp]. (3R)-3-Hydroxydecanoyl-[acyl-carrier protein] <=> trans-Dec-2-enoyl-[acp] + H2O (R04535, EC 2.3.1.86). Catalysed by fatty acid synthase subunit beta, fungi type: PODANSg3685, PODANSg8559.
16. trans-Dec-2-enoyl-[acp] => Decanoyl-[acp]. Decanoyl-[acp] + NADP+ <=> trans-Dec-2-enoyl-[acp] + NADPH + H+ (R04962, EC 2.3.1.86, 1.3.1.-). Catalysed by fatty acid synthase subunit beta, fungi type: PODANSg3685, PODANSg8559; mitochondrial enoyl-[acyl-carrier protein] reductase / trans-2-enoyl-CoA reductase: PODANSg4501, PODANSg8628.
17. Decanoyl-[acp] + Malonyl-[acyl-carrier protein] => 3-Oxododecanoyl-[acp]. Decanoyl-[acp] + Malonyl-[acyl-carrier protein] <=> 3-Oxododecanoyl-[acp] + CO2 + Acyl-carrier protein (R04963, EC 2.3.1.179, 2.3.1.86). Catalysed by fatty acid synthase subunit alpha, fungi type: PODANSg3686, PODANSg8560; 3-oxoacyl-[acyl-carrier-protein] synthase II: PODANSg5352.
18. 3-Oxododecanoyl-[acp] => (3R)-3-Hydroxydodecanoyl-[acyl-carrier protein]. (3R)-3-Hydroxydodecanoyl-[acyl-carrier protein] + NADP+ <=> 3-Oxododecanoyl-[acp] + NADPH + H+ (R04964, EC 1.1.1.100, 2.3.1.86). Catalysed by 3-oxoacyl-[acyl-carrier protein] reductase: PODANSg09804, PODANSg1466, PODANSg447; fatty acid synthase subunit alpha, fungi type: PODANSg3686, PODANSg8560.
19. (3R)-3-Hydroxydodecanoyl-[acyl-carrier protein] => trans-Dodec-2-enoyl-[acp]. (3R)-3-Hydroxydodecanoyl-[acyl-carrier protein] <=> trans-Dodec-2-enoyl-[acp] + H2O (R04965, EC 2.3.1.86). Catalysed by fatty acid synthase subunit beta, fungi type: PODANSg3685, PODANSg8559.
20. trans-Dodec-2-enoyl-[acp] => Dodecanoyl-[acyl-carrier protein]. Dodecanoyl-[acyl-carrier protein] + NADP+ <=> trans-Dodec-2-enoyl-[acp] + NADPH + H+ (R04725, EC 2.3.1.86, 1.3.1.-). Catalysed by fatty acid synthase subunit beta, fungi type: PODANSg3685, PODANSg8559; mitochondrial enoyl-[acyl-carrier protein] reductase / trans-2-enoyl-CoA reductase: PODANSg4501, PODANSg8628.
21. Dodecanoyl-[acyl-carrier protein] + Malonyl-[acyl-carrier protein] => 3-Oxotetradecanoyl-[acp]. Dodecanoyl-[acyl-carrier protein] + Malonyl-[acyl-carrier protein] <=> 3-Oxotetradecanoyl-[acp] + CO2 + Acyl-carrier protein (R04726, EC 2.3.1.179, 2.3.1.86). Catalysed by fatty acid synthase subunit alpha, fungi type: PODANSg3686, PODANSg8560; 3-oxoacyl-[acyl-carrier-protein] synthase II: PODANSg5352.
22. 3-Oxotetradecanoyl-[acp] => (3R)-3-Hydroxytetradecanoyl-[acyl-carrier protein]. (3R)-3-Hydroxytetradecanoyl-[acyl-carrier protein] + NADP+ <=> 3-Oxotetradecanoyl-[acp] + NADPH + H+ (R04566, EC 1.1.1.100, 2.3.1.86). Catalysed by 3-oxoacyl-[acyl-carrier protein] reductase: PODANSg09804, PODANSg1466, PODANSg447; fatty acid synthase subunit alpha, fungi type: PODANSg3686, PODANSg8560.
23. (3R)-3-Hydroxytetradecanoyl-[acyl-carrier protein] => trans-Tetradec-2-enoyl-[acp]. (3R)-3-Hydroxytetradecanoyl-[acyl-carrier protein] <=> trans-Tetradec-2-enoyl-[acp] + H2O (R04568, EC 2.3.1.86). Catalysed by fatty acid synthase subunit beta, fungi type: PODANSg3685, PODANSg8559.
24. trans-Tetradec-2-enoyl-[acp] => Tetradecanoyl-[acp]. Tetradecanoyl-[acp] + NADP+ <=> trans-Tetradec-2-enoyl-[acp] + NADPH + H+ (R04967, EC 2.3.1.86, 1.3.1.-). Catalysed by fatty acid synthase subunit beta, fungi type: PODANSg3685, PODANSg8559; mitochondrial enoyl-[acyl-carrier protein] reductase / trans-2-enoyl-CoA reductase: PODANSg4501, PODANSg8628.
25. Tetradecanoyl-[acp] + Malonyl-[acyl-carrier protein] => 3-Oxohexadecanoyl-[acp]. Tetradecanoyl-[acp] + Malonyl-[acyl-carrier protein] <=> 3-Oxohexadecanoyl-[acp] + CO2 + Acyl-carrier protein (R04968, EC 2.3.1.179, 2.3.1.86). Catalysed by fatty acid synthase subunit alpha, fungi type: PODANSg3686, PODANSg8560; 3-oxoacyl-[acyl-carrier-protein] synthase II: PODANSg5352.
26. 3-Oxohexadecanoyl-[acp] => (3R)-3-Hydroxypalmitoyl-[acyl-carrier protein]. (3R)-3-Hydroxypalmitoyl-[acyl-carrier protein] + NADP+ <=> 3-Oxohexadecanoyl-[acp] + NADPH + H+ (R04543, EC 1.1.1.100, 2.3.1.86). Catalysed by 3-oxoacyl-[acyl-carrier protein] reductase: PODANSg09804, PODANSg1466, PODANSg447; fatty acid synthase subunit alpha, fungi type: PODANSg3686, PODANSg8560.
27. (3R)-3-Hydroxypalmitoyl-[acyl-carrier protein] => trans-Hexadec-2-enoyl-[acp]. (3R)-3-Hydroxypalmitoyl-[acyl-carrier protein] <=> trans-Hexadec-2-enoyl-[acp] + H2O (R04544, EC 2.3.1.86). Catalysed by fatty acid synthase subunit beta, fungi type: PODANSg3685, PODANSg8559.
28. trans-Hexadec-2-enoyl-[acp] => Hexadecanoyl-[acp]. Hexadecanoyl-[acp] + NADP+ <=> trans-Hexadec-2-enoyl-[acp] + NADPH + H+ (R04970, EC 2.3.1.86, 1.3.1.-). Catalysed by fatty acid synthase subunit beta, fungi type: PODANSg3685, PODANSg8559; mitochondrial enoyl-[acyl-carrier protein] reductase / trans-2-enoyl-CoA reductase: PODANSg4501, PODANSg8628.

## Fatty acid biosynthesis, initiation (module M00082, complete in this genome)
1. Acetyl-CoA => Malonyl-CoA. ATP + Acetyl-CoA + HCO3- <=> ADP + Orthophosphate + Malonyl-CoA (R00742, EC 6.4.1.2). Catalysed by acetyl-CoA carboxylase / biotin carboxylase 1: PODANSg4668.
2. Malonyl-CoA => Malonyl-[acyl-carrier protein]. Malonyl-CoA + Acyl-carrier protein <=> CoA + Malonyl-[acyl-carrier protein] (R01626, EC 2.3.1.39, 2.3.1.86). Catalysed by [acyl-carrier-protein] S-malonyltransferase: PODANSg938; fatty acid synthase subunit beta, fungi type: PODANSg3685, PODANSg8559.
3. From the substrate of step 1: Acetyl-CoA => Acetyl-[acyl-carrier protein]. Acetyl-CoA + Acyl-carrier protein <=> CoA + Acetyl-[acyl-carrier protein] (R01624, EC 2.3.1.86). Catalysed by fatty acid synthase subunit beta, fungi type: PODANSg3685, PODANSg8559.
4. Acetyl-[acyl-carrier protein] + Malonyl-[acyl-carrier protein] => Acetoacetyl-[acp]. Reaction R04355 (PODANSg3686, PODANSg8560, PODANSg5352), as in step 1 of module M00083.

## beta-Oxidation (module M00087, partly present)
1. Palmitoyl-CoA => trans-Hexadec-2-enoyl-CoA. Palmitoyl-CoA + FAD <=> trans-Hexadec-2-enoyl-CoA + FADH2 (R01279, EC 1.3.8.7). Catalysed by acyl-CoA dehydrogenase: PODANSg4095, PODANSg8909.
2. trans-Hexadec-2-enoyl-CoA <=> (S)-3-Hydroxyhexadecanoyl-CoA. (S)-3-Hydroxyhexadecanoyl-CoA <=> trans-Hexadec-2-enoyl-CoA + H2O (R04738, EC 4.2.1.17). Catalysed by enoyl-CoA hydratase: PODANSg5423, PODANSg7554.
3. (S)-3-Hydroxyhexadecanoyl-CoA <=> 3-Oxopalmitoyl-CoA. Reaction R04737. No gene is listed for this step.
4. 3-Oxopalmitoyl-CoA <=> Tetradecanoyl-CoA + Acetyl-CoA. Tetradecanoyl-CoA + Acetyl-CoA <=> CoA + 3-Oxopalmitoyl-CoA (R03991, EC 2.3.1.16). Catalysed by acetyl-CoA acyltransferase 1: PODANSg2826, PODANSg2917, PODANSg323.
5. Tetradecanoyl-CoA => trans-Tetradec-2-enoyl-CoA. Tetradecanoyl-CoA + FAD <=> trans-Tetradec-2-enoyl-CoA + FADH2 (R03990, EC 1.3.8.7). Catalysed by acyl-CoA dehydrogenase: PODANSg4095, PODANSg8909.
6. trans-Tetradec-2-enoyl-CoA <=> (S)-3-Hydroxytetradecanoyl-CoA. (S)-3-Hydroxytetradecanoyl-CoA <=> trans-Tetradec-2-enoyl-CoA + H2O (R04740, EC 4.2.1.17). Catalysed by enoyl-CoA hydratase: PODANSg5423, PODANSg7554.
7. (S)-3-Hydroxytetradecanoyl-CoA <=> 3-Oxotetradecanoyl-CoA. Reaction R04739. No gene is listed for this step.
8. 3-Oxotetradecanoyl-CoA <=> Lauroyl-CoA + Acetyl-CoA. Lauroyl-CoA + Acetyl-CoA <=> CoA + 3-Oxotetradecanoyl-CoA (R03858, EC 2.3.1.16). Catalysed by acetyl-CoA acyltransferase 1: PODANSg2826, PODANSg2917, PODANSg323.
9. Lauroyl-CoA => 2-trans-Dodecenoyl-CoA. Lauroyl-CoA + FAD <=> 2-trans-Dodecenoyl-CoA + FADH2 (R03857, EC 1.3.8.7). Catalysed by acyl-CoA dehydrogenase: PODANSg4095, PODANSg8909.
10. 2-trans-Dodecenoyl-CoA <=> (S)-3-Hydroxydodecanoyl-CoA. (S)-3-Hydroxydodecanoyl-CoA <=> 2-trans-Dodecenoyl-CoA + H2O (R04170, EC 4.2.1.17). Catalysed by enoyl-CoA hydratase: PODANSg5423, PODANSg7554.
11. (S)-3-Hydroxydodecanoyl-CoA <=> 3-Oxododecanoyl-CoA. Reaction R04741. No gene is listed for this step.
12. 3-Oxododecanoyl-CoA <=> Decanoyl-CoA + Acetyl-CoA. Decanoyl-CoA + Acetyl-CoA <=> CoA + 3-Oxododecanoyl-CoA (R04742, EC 2.3.1.16). Catalysed by acetyl-CoA acyltransferase 1: PODANSg2826, PODANSg2917, PODANSg323.
13. Decanoyl-CoA => trans-Dec-2-enoyl-CoA. Decanoyl-CoA + FAD <=> trans-Dec-2-enoyl-CoA + FADH2 (R04754, EC 1.3.8.7). Catalysed by acyl-CoA dehydrogenase: PODANSg4095, PODANSg8909.
14. trans-Dec-2-enoyl-CoA <=> (S)-Hydroxydecanoyl-CoA. (S)-Hydroxydecanoyl-CoA <=> trans-Dec-2-enoyl-CoA + H2O (R04744, EC 4.2.1.17). Catalysed by enoyl-CoA hydratase: PODANSg5423, PODANSg7554.
15. (S)-Hydroxydecanoyl-CoA <=> 3-Oxodecanoyl-CoA. Reaction R04743. No gene is listed for this step.
16. 3-Oxodecanoyl-CoA <=> Octanoyl-CoA + Acetyl-CoA. Octanoyl-CoA + Acetyl-CoA <=> CoA + 3-Oxodecanoyl-CoA (R03778, EC 2.3.1.16). Catalysed by acetyl-CoA acyltransferase 1: PODANSg2826, PODANSg2917, PODANSg323.
17. Octanoyl-CoA => trans-Oct-2-enoyl-CoA. Octanoyl-CoA + FAD <=> trans-Oct-2-enoyl-CoA + FADH2 (R03777, EC 1.3.8.7). Catalysed by acyl-CoA dehydrogenase: PODANSg4095, PODANSg8909.
18. trans-Oct-2-enoyl-CoA <=> (S)-3-Hydroxyoctanoyl-CoA. (S)-3-Hydroxyoctanoyl-CoA <=> trans-Oct-2-enoyl-CoA + H2O (R04746, EC 4.2.1.17). Catalysed by enoyl-CoA hydratase: PODANSg5423, PODANSg7554.
19. (S)-3-Hydroxyoctanoyl-CoA <=> 3-Oxooctanoyl-CoA. Reaction R04745. No gene is listed for this step.
20. 3-Oxooctanoyl-CoA <=> Hexanoyl-CoA + Acetyl-CoA. Hexanoyl-CoA + Acetyl-CoA <=> CoA + 3-Oxooctanoyl-CoA (R04747, EC 2.3.1.16). Catalysed by acetyl-CoA acyltransferase 1: PODANSg2826, PODANSg2917, PODANSg323.
21. Hexanoyl-CoA => trans-Hex-2-enoyl-CoA. Hexanoyl-CoA + FAD <=> trans-Hex-2-enoyl-CoA + FADH2 (R04751, EC 1.3.8.5, 1.3.8.7). Catalysed by acyl-CoA dehydrogenase: PODANSg4095, PODANSg8909; short-chain 2-methylacyl-CoA dehydrogenase: PODANS72p032.
22. trans-Hex-2-enoyl-CoA <=> (S)-Hydroxyhexanoyl-CoA. (S)-Hydroxyhexanoyl-CoA <=> trans-Hex-2-enoyl-CoA + H2O (R04749, EC 4.2.1.17). Catalysed by enoyl-CoA hydratase: PODANSg5423, PODANSg7554.
23. (S)-Hydroxyhexanoyl-CoA <=> 3-Oxohexanoyl-CoA. Reaction R04748. No gene is listed for this step.
24. 3-Oxohexanoyl-CoA <=> Butanoyl-CoA + Acetyl-CoA. Acetyl-CoA + Butanoyl-CoA <=> CoA + 3-Oxohexanoyl-CoA (R01177, EC 2.3.1.16, 2.3.1.9). Catalysed by acetyl-CoA C-acetyltransferase: PODANSg5593, PODANSg7384; acetyl-CoA acyltransferase 1: PODANSg2826, PODANSg2917, PODANSg323.
25. Butanoyl-CoA <=> Crotonoyl-CoA. Butanoyl-CoA + FAD <=> FADH2 + Crotonoyl-CoA (R01175, EC 1.3.8.7). Catalysed by acyl-CoA dehydrogenase: PODANSg4095, PODANSg8909; short-chain 2-methylacyl-CoA dehydrogenase: PODANS72p032.
26. Crotonoyl-CoA <=> (S)-3-Hydroxybutanoyl-CoA. (S)-3-Hydroxybutanoyl-CoA <=> Crotonoyl-CoA + H2O (R03026, EC 4.2.1.17). Catalysed by enoyl-CoA hydratase: PODANSg5423, PODANSg7554.
27. (S)-3-Hydroxybutanoyl-CoA <=> Acetoacetyl-CoA. Reaction R01975. No gene is listed for this step.
28. Acetoacetyl-CoA <=> Acetyl-CoA. 2 Acetyl-CoA <=> CoA + Acetoacetyl-CoA (R00238, EC 2.3.1.16, 2.3.1.9). Catalysed by acetyl-CoA C-acetyltransferase: PODANSg5593, PODANSg7384; acetyl-CoA acyltransferase 1: PODANSg2826, PODANSg2917, PODANSg323.

## Further reactions
  trans-Hex-2-enoyl-CoA => Hexanoyl-CoA. trans-Hex-2-enoyl-CoA + NADPH + H+ <=> Hexanoyl-CoA + NADP+ (R06985, EC 1.3.1.38). Catalysed by mitochondrial enoyl-[acyl-carrier protein] reductase / trans-2-enoyl-CoA reductase: PODANSg4501, PODANSg8628.
  trans-Oct-2-enoyl-CoA => Octanoyl-CoA. Octanoyl-CoA + NADP+ <=> trans-Oct-2-enoyl-CoA + NADPH + H+ (R03776, EC 1.3.1.38). Catalysed by mitochondrial enoyl-[acyl-carrier protein] reductase / trans-2-enoyl-CoA reductase: PODANSg4501, PODANSg8628.
  trans-Dec-2-enoyl-CoA => Decanoyl-CoA. Decanoyl-CoA + NADP+ <=> trans-Dec-2-enoyl-CoA + NADPH + H+ (R04753, EC 1.3.1.38). Catalysed by mitochondrial enoyl-[acyl-carrier protein] reductase / trans-2-enoyl-CoA reductase: PODANSg4501, PODANSg8628.
  2-trans-Dodecenoyl-CoA => Lauroyl-CoA. Lauroyl-CoA + NADP+ <=> 2-trans-Dodecenoyl-CoA + NADPH + H+ (R03856, EC 1.3.1.38). Catalysed by mitochondrial enoyl-[acyl-carrier protein] reductase / trans-2-enoyl-CoA reductase: PODANSg4501, PODANSg8628.
  trans-Tetradec-2-enoyl-CoA => Tetradecanoyl-CoA. Tetradecanoyl-CoA + NADP+ <=> trans-Tetradec-2-enoyl-CoA + NADPH + H+ (R03989, EC 1.3.1.38). Catalysed by mitochondrial enoyl-[acyl-carrier protein] reductase / trans-2-enoyl-CoA reductase: PODANSg4501, PODANSg8628.
  trans-Hexadec-2-enoyl-CoA => Palmitoyl-CoA. Palmitoyl-CoA + NADP+ <=> trans-Hexadec-2-enoyl-CoA + NADPH + H+ (R01278, EC 1.3.1.38). Catalysed by mitochondrial enoyl-[acyl-carrier protein] reductase / trans-2-enoyl-CoA reductase: PODANSg4501, PODANSg8628.
  (6Z,9Z,12Z,15Z,18Z,21Z)-3-Oxotetracosahexaenoyl-CoA => (4Z,7Z,10Z,13Z,16Z,19Z)-Docosahexaenoyl-CoA. (4Z,7Z,10Z,13Z,16Z,19Z)-Docosahexaenoyl-CoA + Acetyl-CoA <=> CoA + (6Z,9Z,12Z,15Z,18Z,21Z)-3-Oxotetracosahexaenoyl-CoA (R07937, EC 2.3.1.16, 2.3.1.176). Catalysed by acetyl-CoA acyltransferase 1: PODANSg2826, PODANSg2917, PODANSg323; sterol carrier protein 2: PODANSg6465.
  (6Z,9Z,12Z,15Z,18Z)-3-Oxotetracosapentaenoyl-CoA => (4Z,7Z,10Z,13Z,16Z)-Docosapentaenoyl-CoA. (4Z,7Z,10Z,13Z,16Z)-Docosapentaenoyl-CoA + Acetyl-CoA <=> CoA + (6Z,9Z,12Z,15Z,18Z)-3-Oxotetracosapentaenoyl-CoA (R07953, EC 2.3.1.16, 2.3.1.176). Catalysed by acetyl-CoA acyltransferase 1: PODANSg2826, PODANSg2917, PODANSg323; sterol carrier protein 2: PODANSg6465.
  Hexadecanoic acid => Palmitoyl-CoA. ATP + Hexadecanoic acid + CoA <=> AMP + Palmitoyl-CoA + Diphosphate (R01280, EC 6.2.1.3). Catalysed by long-chain-fatty-acid---CoA ligase: PODANSg3215, PODANSg6159, PODANSg6534.
  Hexadecanoyl-[acp] => 3-Oxostearoyl-[acp]. Hexadecanoyl-[acp] + Malonyl-[acyl-carrier protein] <=> 3-Oxostearoyl-[acp] + Acyl-carrier protein + CO2 (R07762, EC 2.3.1.179, 2.3.1.199). Catalysed by 3-oxoacyl-[acyl-carrier-protein] synthase II: PODANSg5352; fatty acid elongase 3: PODANSg9011.
  3-Oxostearoyl-[acp] => (3R)-3-Hydroxyoctadecanoyl-[acyl-carrier protein]. 3-Oxostearoyl-[acp] + NADPH + H+ <=> (3R)-3-Hydroxyoctadecanoyl-[acyl-carrier protein] + NADP+ (R07763, EC 1.1.1.100). Catalysed by 3-oxoacyl-[acyl-carrier protein] reductase: PODANSg09804, PODANSg1466, PODANSg447.
  Hexadecanoyl-[acp] => Palmitoyl-CoA. Hexadecanoyl-[acp] + CoA <=> Palmitoyl-CoA + Acyl-carrier protein (R10700, EC 2.3.1.86). Catalysed by fatty acid synthase subunit beta, fungi type: PODANSg3685, PODANSg8559.
  Palmitoyl-CoA => Hexadecanoic acid. Palmitoyl-CoA + H2O <=> CoA + Hexadecanoic acid (R01274, EC 3.1.2.22). Catalysed by palmitoyl-protein thioesterase: PODANSg1551.
  Palmitoyl-CoA => 3-Oxostearoyl-CoA. Malonyl-CoA + Palmitoyl-CoA <=> 3-Oxostearoyl-CoA + CoA + CO2 (R07758, EC 2.3.1.199). Catalysed by fatty acid elongase 3: PODANSg9011.
  3-Oxostearoyl-CoA => 3-Hydroxyoctadecanoyl-CoA. 3-Oxostearoyl-CoA + NADPH + H+ <=> 3-Hydroxyoctadecanoyl-CoA + NADP+ (R07759, EC 1.1.1.330). Catalysed by 17beta-estradiol 17-dehydrogenase / very-long-chain 3-oxoacyl-CoA reductase: PODANSg1189, PODANSg3507, PODANSg7603.
  3-Hydroxyoctadecanoyl-CoA => (2E)-Octadecenoyl-CoA. 3-Hydroxyoctadecanoyl-CoA <=> (2E)-Octadecenoyl-CoA + H2O (R07760, EC 4.2.1.134). Catalysed by very-long-chain (3R)-3-hydroxyacyl-CoA dehydratase: PODANSg5141.
  (2E)-Octadecenoyl-CoA => Stearoyl-CoA. (2E)-Octadecenoyl-CoA + NADPH + H+ <=> Stearoyl-CoA + NADP+ (R07761, EC 1.3.1.93). Catalysed by very-long-chain enoyl-CoA reductase: PODANSg6420.
  Links Stearoyl-CoA and Oleoyl-CoA. Stearoyl-CoA + 2 Ferrocytochrome b5 + Oxygen + 2 H+ <=> Oleoyl-CoA + 2 Ferricytochrome b5 + 2 H2O (R02222, EC 1.14.19.1). Catalysed by stearoyl-CoA desaturase (Delta-9 desaturase): PODANSg6239, PODANSg6683.
  Linoleoyl-CoA => (9Z,12Z,15Z)-Octadecatrienoyl-CoA. Linoleoyl-CoA + 2 Ferrocytochrome b5 + Oxygen + 2 H+ <=> (9Z,12Z,15Z)-Octadecatrienoyl-CoA + 2 Ferricytochrome b5 + 2 H2O (R12205, EC 1.14.19.-). Catalysed by bifunctional Delta-12/omega-3 fatty acid desaturase: PODANSg2430.
  Malonate => Malonyl-CoA. ATP + Malonate + CoA <=> AMP + Diphosphate + Malonyl-CoA (R12300, EC 6.2.1.76, 6.2.1.-). Catalysed by malonyl-CoA/methylmalonyl-CoA synthetase: PODANSg09513.

## Modules complete in this genome
  beta-Oxidation, acyl-CoA synthesis (M00086)
  Fatty acid elongation in endoplasmic reticulum (M00415)
  Fatty acid biosynthesis, initiation (M00082)
  Fatty acid biosynthesis, elongation (M00083)
